One subsystem of Path2Models BMID000000140499, a genome-scale metabolic model of Bacillus cereus (strain AH820): 47 reactions and 5811 genes (part 2 of 10).
The model assigns no subsystems; reactions are grouped by the KEGG pathway of their KEGG reaction, so a group may be only a fragment of its pathway. Arrows are two-way because the pipeline did not curate directions.

(continued) or MetaCyc_GHSL_1385_MONOMER_693 or MetaCyc_GHSL_1385_MONOMER_694 or MetaCyc_GHSL_1385_MONOMER_695 or MetaCyc_GHSL_1385_MONOMER_696 or MetaCyc_GHSL_1385_MONOMER_697 or MetaCyc_GHSL_1385_MONOMER_698 or MetaCyc_GHSL_1385_MONOMER_699 or MetaCyc_GHSL_1385_MONOMER_700 or MetaCyc_GHSL_1385_MONOMER_701 or MetaCyc_GHSL_1385_MONOMER_702 or MetaCyc_GHSL_1385_MONOMER_703 or MetaCyc_GHSL_1385_MONOMER_704 or MetaCyc_GHSL_1385_MONOMER_705 or MetaCyc_GHSL_1385_MONOMER_706 or MetaCyc_GHSL_1385_MONOMER_707 or MetaCyc_GHSL_1385_MONOMER_708 or MetaCyc_GHSL_1385_MONOMER_709 or MetaCyc_GHSL_1385_MONOMER_710 or MetaCyc_GHSL_1385_MONOMER_711 or MetaCyc_GHSL_1385_MONOMER_712 or MetaCyc_GHSL_1385_MONOMER_713 or MetaCyc_GHSL_1385_MONOMER_714 or MetaCyc_GHSL_1385_MONOMER_715 or MetaCyc_GHSL_1385_MONOMER_716 or MetaCyc_GHSL_1385_MONOMER_717 or MetaCyc_GHSL_1385_MONOMER_718 or MetaCyc_GHSL_1385_MONOMER_719 or MetaCyc_GHSL_1385_MONOMER_720 or MetaCyc_GHSL_1385_MONOMER_721 or MetaCyc_GHSL_1385_MONOMER_722 or MetaCyc_GHSL_1385_MONOMER_723 or MetaCyc_GHSL_1385_MONOMER_724 or MetaCyc_GHSL_1385_MONOMER_725 or MetaCyc_GHSL_1385_MONOMER_726 or MetaCyc_GHSL_1385_MONOMER_727 or MetaCyc_GHSL_1385_MONOMER_728 or MetaCyc_GHSL_1385_MONOMER_729 or MetaCyc_GHSL_1385_MONOMER_730 or MetaCyc_GHSL_1385_MONOMER_731 or MetaCyc_GHSL_1385_MONOMER_732 or MetaCyc_GHSL_1385_MONOMER_733 or MetaCyc_GHSL_1385_MONOMER_734 or MetaCyc_GHSL_1385_MONOMER_735 or MetaCyc_GHSL_1385_MONOMER_736 or MetaCyc_GHSL_1385_MONOMER_737 or MetaCyc_GHSL_1385_MONOMER_738 or MetaCyc_GHSL_1385_MONOMER_739 or MetaCyc_GHSL_1385_MONOMER_740 or MetaCyc_GHSL_1385_MONOMER_741 or MetaCyc_GHSL_1385_MONOMER_742 or MetaCyc_GHSL_1385_MONOMER_743 or MetaCyc_GHSL_1385_MONOMER_744 or MetaCyc_GHSL_1385_MONOMER_745 or MetaCyc_GHSL_1385_MONOMER_746 or MetaCyc_GHSL_1385_MONOMER_747 or MetaCyc_GHSL_1385_MONOMER_748 or MetaCyc_GHSL_1385_MONOMER_749 or MetaCyc_GHSL_1385_MONOMER_750 or MetaCyc_GHSL_1385_MONOMER_751 or MetaCyc_GHSL_1385_MONOMER_752 or MetaCyc_GHSL_1385_MONOMER_753 or MetaCyc_GHSL_1385_MONOMER_754 or MetaCyc_GHSL_1385_MONOMER_755 or MetaCyc_GHSL_1385_MONOMER_756 or MetaCyc_GHSL_1385_MONOMER_757 or MetaCyc_GHSL_1385_MONOMER_758 or MetaCyc_GHSL_1385_MONOMER_759 or MetaCyc_GHSL_1385_MONOMER_760 or MetaCyc_GHSL_1385_MONOMER_761 or MetaCyc_GHSL_1385_MONOMER_762 or MetaCyc_GHSL_1385_MONOMER_763 or MetaCyc_GHSL_1385_MONOMER_764 or MetaCyc_GHSL_1385_MONOMER_765 or MetaCyc_GHSL_1385_MONOMER_766 or MetaCyc_GHSL_1385_MONOMER_767 or MetaCyc_GHSL_1385_MONOMER_768 or MetaCyc_GHSL_1385_MONOMER_769 or MetaCyc_GHSL_1385_MONOMER_770 or MetaCyc_GHSL_1385_MONOMER_771 or MetaCyc_GHSL_1385_MONOMER_772 or MetaCyc_GHSL_1385_MONOMER_773 or MetaCyc_GHSL_1385_MONOMER_774 or MetaCyc_GHSL_1385_MONOMER_775 or MetaCyc_GHSL_1385_MONOMER_776 or MetaCyc_GHSL_1385_MONOMER_777 or MetaCyc_GHSL_1385_MONOMER_778 or MetaCyc_GHSL_1385_MONOMER_779 or MetaCyc_GHSL_1385_MONOMER_780 or MetaCyc_GHSL_1385_MONOMER_781 or MetaCyc_GHSL_1385_MONOMER_782 or MetaCyc_GHSL_1385_MONOMER_783 or MetaCyc_GHSL_1385_MONOMER_784 or MetaCyc_GHSL_1385_MONOMER_785 or MetaCyc_GHSL_1385_MONOMER_786 or MetaCyc_GHSL_1385_MONOMER_787 or MetaCyc_GHSL_1385_MONOMER_788 or MetaCyc_GHSL_1385_MONOMER_789 or MetaCyc_GHSL_1385_MONOMER_790 or MetaCyc_GHSL_1385_MONOMER_791 or MetaCyc_GHSL_1385_MONOMER_792 or MetaCyc_GHSL_1385_MONOMER_793 or MetaCyc_GHSL_1385_MONOMER_794 or MetaCyc_GHSL_1385_MONOMER_795 or MetaCyc_GHSL_1385_MONOMER_796 or MetaCyc_GHSL_1385_MONOMER_797 or MetaCyc_GHSL_1385_MONOMER_798 or MetaCyc_GHSL_1385_MONOMER_799 or MetaCyc_GHSL_1385_MONOMER_800 or MetaCyc_GHSL_1385_MONOMER_801 or MetaCyc_GHSL_1385_MONOMER_802 or MetaCyc_GHSL_1385_MONOMER_803 or MetaCyc_GHSL_1385_MONOMER_804 or MetaCyc_GHSL_1385_MONOMER_805 or MetaCyc_GHSL_1385_MONOMER_806 or MetaCyc_GHSL_1385_MONOMER_807 or MetaCyc_GHSL_1385_MONOMER_808 or MetaCyc_GHSL_1385_MONOMER_809 or MetaCyc_GHSL_1385_MONOMER_810 or MetaCyc_GHSL_1385_MONOMER_811 or MetaCyc_GHSL_1385_MONOMER_812 or MetaCyc_GHSL_1385_MONOMER_813 or MetaCyc_GHSL_1385_MONOMER_814 or MetaCyc_GHSL_1385_MONOMER_815 or MetaCyc_GHSL_1385_MONOMER_816 or MetaCyc_GHSL_1385_MONOMER_817 or MetaCyc_GHSL_1385_MONOMER_818 or MetaCyc_GHSL_1385_MONOMER_819 or MetaCyc_GHSL_1385_MONOMER_820 or MetaCyc_GHSL_1385_MONOMER_821 or MetaCyc_GHSL_1385_MONOMER_822 or MetaCyc_GHSL_1385_MONOMER_823 or MetaCyc_GHSL_1385_MONOMER_824 or MetaCyc_GHSL_1385_MONOMER_825 or MetaCyc_GHSL_1385_MONOMER_826 or MetaCyc_GHSL_1385_MONOMER_827 or MetaCyc_GHSL_1385_MONOMER_828 or MetaCyc_GHSL_1385_MONOMER_829 or MetaCyc_GHSL_1385_MONOMER_830 or MetaCyc_GHSL_1385_MONOMER_831 or MetaCyc_GHSL_1385_MONOMER_832 or MetaCyc_GHSL_1385_MONOMER_833 or MetaCyc_GHSL_1385_MONOMER_834 or MetaCyc_GHSL_1385_MONOMER_835 or MetaCyc_GHSL_1385_MONOMER_836 or MetaCyc_GHSL_1385_MONOMER_837 or MetaCyc_GHSL_1385_MONOMER_838 or MetaCyc_GHSL_1385_MONOMER_839 or MetaCyc_GHSL_1385_MONOMER_840 or MetaCyc_GHSL_1385_MONOMER_841 or MetaCyc_GHSL_1385_MONOMER_842 or MetaCyc_GHSL_1385_MONOMER_843 or MetaCyc_GHSL_1385_MONOMER_844 or MetaCyc_GHSL_1385_MONOMER_845 or MetaCyc_GHSL_1385_MONOMER_846 or MetaCyc_GHSL_1385_MONOMER_847 or MetaCyc_GHSL_1385_MONOMER_848 or MetaCyc_GHSL_1385_MONOMER_849 or MetaCyc_GHSL_1385_MONOMER_850 or MetaCyc_GHSL_1385_MONOMER_851 or MetaCyc_GHSL_1385_MONOMER_852 or MetaCyc_GHSL_1385_MONOMER_853 or MetaCyc_GHSL_1385_MONOMER_854 or MetaCyc_GHSL_1385_MONOMER_855 or MetaCyc_GHSL_1385_MONOMER_856 or MetaCyc_GHSL_1385_MONOMER_857 or MetaCyc_GHSL_1385_MONOMER_858 or MetaCyc_GHSL_1385_MONOMER_859 or MetaCyc_GHSL_1385_MONOMER_860 or MetaCyc_GHSL_1385_MONOMER_861 or MetaCyc_GHSL_1385_MONOMER_862 or MetaCyc_GHSL_1385_MONOMER_863 or MetaCyc_GHSL_1385_MONOMER_864 or MetaCyc_GHSL_1385_MONOMER_865 or MetaCyc_GHSL_1385_MONOMER_866 or MetaCyc_GHSL_1385_MONOMER_867 or MetaCyc_GHSL_1385_MONOMER_868 or MetaCyc_GHSL_1385_MONOMER_869 or MetaCyc_GHSL_1385_MONOMER_870 or MetaCyc_GHSL_1385_MONOMER_871 or MetaCyc_GHSL_1385_MONOMER_872 or MetaCyc_GHSL_1385_MONOMER_873 or MetaCyc_GHSL_1385_MONOMER_874 or MetaCyc_GHSL_1385_MONOMER_875 or MetaCyc_GHSL_1385_MONOMER_876 or MetaCyc_GHSL_1385_MONOMER_877 or MetaCyc_GHSL_1385_MONOMER_878 or MetaCyc_GHSL_1385_MONOMER_879 or MetaCyc_GHSL_1385_MONOMER_880 or MetaCyc_GHSL_1385_MONOMER_881 or MetaCyc_GHSL_1385_MONOMER_882 or MetaCyc_GHSL_1385_MONOMER_883 or MetaCyc_GHSL_1385_MONOMER_884 or MetaCyc_GHSL_1385_MONOMER_885 or MetaCyc_GHSL_1385_MONOMER_886 or MetaCyc_GHSL_1385_MONOMER_887 or MetaCyc_GHSL_1385_MONOMER_888 or MetaCyc_GHSL_1385_MONOMER_889 or MetaCyc_GHSL_1385_MONOMER_890 or MetaCyc_GHSL_1385_MONOMER_891 or MetaCyc_GHSL_1385_MONOMER_892 or MetaCyc_GHSL_1385_MONOMER_893 or MetaCyc_GHSL_1385_MONOMER_894 or MetaCyc_GHSL_1385_MONOMER_895 or MetaCyc_GHSL_1385_MONOMER_896 or MetaCyc_GHSL_1385_MONOMER_897 or MetaCyc_GHSL_1385_MONOMER_898 or MetaCyc_GHSL_1385_MONOMER_899 or MetaCyc_GHSL_1385_MONOMER_900 or MetaCyc_GHSL_1385_MONOMER_901 or MetaCyc_GHSL_1385_MONOMER_902 or MetaCyc_GHSL_1385_MONOMER_903 or MetaCyc_GHSL_1385_MONOMER_904 or MetaCyc_GHSL_1385_MONOMER_905 or MetaCyc_GHSL_1385_MONOMER_906 or MetaCyc_GHSL_1385_MONOMER_907 or MetaCyc_GHSL_1385_MONOMER_908 or MetaCyc_GHSL_1385_MONOMER_909 or MetaCyc_GHSL_1385_MONOMER_910 or MetaCyc_GHSL_1385_MONOMER_911 or MetaCyc_GHSL_1385_MONOMER_912 or MetaCyc_GHSL_1385_MONOMER_913 or MetaCyc_GHSL_1385_MONOMER_914 or MetaCyc_GHSL_1385_MONOMER_915 or MetaCyc_GHSL_1385_MONOMER_916 or MetaCyc_GHSL_1385_MONOMER_917 or MetaCyc_GHSL_1385_MONOMER_918 or MetaCyc_GHSL_1385_MONOMER_919 or MetaCyc_GHSL_1385_MONOMER_920 or MetaCyc_GHSL_1385_MONOMER_921 or MetaCyc_GHSL_1385_MONOMER_922 or MetaCyc_GHSL_1385_MONOMER_923 or MetaCyc_GHSL_1385_MONOMER_924 or MetaCyc_GHSL_1385_MONOMER_925 or MetaCyc_GHSL_1385_MONOMER_926 or MetaCyc_GHSL_1385_MONOMER_927 or MetaCyc_GHSL_1385_MONOMER_928 or MetaCyc_GHSL_1385_MONOMER_929 or MetaCyc_GHSL_1385_MONOMER_930 or MetaCyc_GHSL_1385_MONOMER_931 or MetaCyc_GHSL_1385_MONOMER_932 or MetaCyc_GHSL_1385_MONOMER_933 or MetaCyc_GHSL_1385_MONOMER_934 or MetaCyc_GHSL_1385_MONOMER_935 or MetaCyc_GHSL_1385_MONOMER_936 or MetaCyc_GHSL_1385_MONOMER_937 or MetaCyc_GHSL_1385_MONOMER_938 or MetaCyc_GHSL_1385_MONOMER_939 or MetaCyc_GHSL_1385_MONOMER_940 or MetaCyc_GHSL_1385_MONOMER_941 or MetaCyc_GHSL_1385_MONOMER_942 or MetaCyc_GHSL_1385_MONOMER_943 or MetaCyc_GHSL_1385_MONOMER_944 or MetaCyc_GHSL_1385_MONOMER_945 or MetaCyc_GHSL_1385_MONOMER_946 or MetaCyc_GHSL_1385_MONOMER_947 or MetaCyc_GHSL_1385_MONOMER_948 or MetaCyc_GHSL_1385_MONOMER_949 or MetaCyc_GHSL_1385_MONOMER_950 or MetaCyc_GHSL_1385_MONOMER_951 or MetaCyc_GHSL_1385_MONOMER_952 or MetaCyc_GHSL_1385_MONOMER_953 or MetaCyc_GHSL_1385_MONOMER_954 or MetaCyc_GHSL_1385_MONOMER_955 or MetaCyc_GHSL_1385_MONOMER_956 or MetaCyc_GHSL_1385_MONOMER_957 or MetaCyc_GHSL_1385_MONOMER_958 or MetaCyc_GHSL_1385_MONOMER_959 or MetaCyc_GHSL_1385_MONOMER_960 or MetaCyc_GHSL_1385_MONOMER_961 or MetaCyc_GHSL_1385_MONOMER_962 or MetaCyc_GHSL_1385_MONOMER_963 or MetaCyc_GHSL_1385_MONOMER_964 or MetaCyc_GHSL_1385_MONOMER_965 or MetaCyc_GHSL_1385_MONOMER_966 or MetaCyc_GHSL_1385_MONOMER_967 or MetaCyc_GHSL_1385_MONOMER_968 or MetaCyc_GHSL_1385_MONOMER_969 or MetaCyc_GHSL_1385_MONOMER_970 or MetaCyc_GHSL_1385_MONOMER_971 or MetaCyc_GHSL_1385_MONOMER_972 or MetaCyc_GHSL_1385_MONOMER_973 or MetaCyc_GHSL_1385_MONOMER_974 or MetaCyc_GHSL_1385_MONOMER_975 or MetaCyc_GHSL_1385_MONOMER_976 or MetaCyc_GHSL_1385_MONOMER_977 or MetaCyc_GHSL_1385_MONOMER_978 or MetaCyc_GHSL_1385_MONOMER_979 or MetaCyc_GHSL_1385_MONOMER_980 or MetaCyc_GHSL_1385_MONOMER_981 or MetaCyc_GHSL_1385_MONOMER_982 or MetaCyc_GHSL_1385_MONOMER_983 or MetaCyc_GHSL_1385_MONOMER_984 or MetaCyc_GHSL_1385_MONOMER_985 or MetaCyc_GHSL_1385_MONOMER_986 or MetaCyc_GHSL_1385_MONOMER_987 or MetaCyc_GHSL_1385_MONOMER_988 or MetaCyc_GHSL_1385_MONOMER_989 or MetaCyc_GHSL_1385_MONOMER_990 or MetaCyc_GHSL_1385_MONOMER_991 or MetaCyc_GHSL_1385_MONOMER_992 or MetaCyc_GHSL_1385_MONOMER_993 or MetaCyc_GHSL_1385_MONOMER_994 or MetaCyc_GHSL_1385_MONOMER_995 or MetaCyc_GHSL_1385_MONOMER_996 or MetaCyc_GHSL_1385_MONOMER_997 or MetaCyc_GHSL_1385_MONOMER_998 or MetaCyc_GHSL_1385_MONOMER_999 or MetaCyc_GHSL_1385_MONOMER_1000 or MetaCyc_GHSL_1385_MONOMER_1001 or MetaCyc_GHSL_1385_MONOMER_1002 or MetaCyc_GHSL_1385_MONOMER_1003 or MetaCyc_GHSL_1385_MONOMER_1004 or MetaCyc_GHSL_1385_MONOMER_1005 or MetaCyc_GHSL_1385_MONOMER_1006 or MetaCyc_GHSL_1385_MONOMER_1007 or MetaCyc_GHSL_1385_MONOMER_1008 or MetaCyc_GHSL_1385_MONOMER_1009 or MetaCyc_GHSL_1385_MONOMER_1010 or MetaCyc_GHSL_1385_MONOMER_1011 or MetaCyc_GHSL_1385_MONOMER_1012 or MetaCyc_GHSL_1385_MONOMER_1013 or MetaCyc_GHSL_1385_MONOMER_1014 or MetaCyc_GHSL_1385_MONOMER_1015 or MetaCyc_GHSL_1385_MONOMER_1016 or MetaCyc_GHSL_1385_MONOMER_1017 or MetaCyc_GHSL_1385_MONOMER_1018 or MetaCyc_GHSL_1385_MONOMER_1019 or MetaCyc_GHSL_1385_MONOMER_1020 or MetaCyc_GHSL_1385_MONOMER_1021 or MetaCyc_GHSL_1385_MONOMER_1022 or MetaCyc_GHSL_1385_MONOMER_1023 or MetaCyc_GHSL_1385_MONOMER_1024 or MetaCyc_GHSL_1385_MONOMER_1025 or MetaCyc_GHSL_1385_MONOMER_1026 or MetaCyc_GHSL_1385_MONOMER_1027 or MetaCyc_GHSL_1385_MONOMER_1028 or MetaCyc_GHSL_1385_MONOMER_1029 or MetaCyc_GHSL_1385_MONOMER_1030 or MetaCyc_GHSL_1385_MONOMER_1031 or MetaCyc_GHSL_1385_MONOMER_1032 or MetaCyc_GHSL_1385_MONOMER_1033 or MetaCyc_GHSL_1385_MONOMER_1034 or MetaCyc_GHSL_1385_MONOMER_1035 or MetaCyc_GHSL_1385_MONOMER_1036 or MetaCyc_GHSL_1385_MONOMER_1037 or MetaCyc_GHSL_1385_MONOMER_1038 or MetaCyc_GHSL_1385_MONOMER_1039 or MetaCyc_GHSL_1385_MONOMER_1040 or MetaCyc_GHSL_1385_MONOMER_1041 or MetaCyc_GHSL_1385_MONOMER_1042 or MetaCyc_GHSL_1385_MONOMER_1043 or MetaCyc_GHSL_1385_MONOMER_1044 or MetaCyc_GHSL_1385_MONOMER_1045 or MetaCyc_GHSL_1385_MONOMER_1046 or MetaCyc_GHSL_1385_MONOMER_1047 or MetaCyc_GHSL_1385_MONOMER_1048 or MetaCyc_GHSL_1385_MONOMER_1049 or MetaCyc_GHSL_1385_MONOMER_1050 or MetaCyc_GHSL_1385_MONOMER_1051 or MetaCyc_GHSL_1385_MONOMER_1052 or MetaCyc_GHSL_1385_MONOMER_1053 or MetaCyc_GHSL_1385_MONOMER_1054 or MetaCyc_GHSL_1385_MONOMER_1055 or MetaCyc_GHSL_1385_MONOMER_1056 or MetaCyc_GHSL_1385_MONOMER_1057 or MetaCyc_GHSL_1385_MONOMER_1058 or MetaCyc_GHSL_1385_MONOMER_1059 or MetaCyc_GHSL_1385_MONOMER_1060 or MetaCyc_GHSL_1385_MONOMER_1061 or MetaCyc_GHSL_1385_MONOMER_1062 or MetaCyc_GHSL_1385_MONOMER_1063 or MetaCyc_GHSL_1385_MONOMER_1064 or MetaCyc_GHSL_1385_MONOMER_1065 or MetaCyc_GHSL_1385_MONOMER_1066 or MetaCyc_GHSL_1385_MONOMER_1067 or MetaCyc_GHSL_1385_MONOMER_1068 or MetaCyc_GHSL_1385_MONOMER_1069 or MetaCyc_GHSL_1385_MONOMER_1070 or MetaCyc_GHSL_1385_MONOMER_1071 or MetaCyc_GHSL_1385_MONOMER_1072 or MetaCyc_GHSL_1385_MONOMER_1073 or MetaCyc_GHSL_1385_MONOMER_1074 or MetaCyc_GHSL_1385_MONOMER_1075 or MetaCyc_GHSL_1385_MONOMER_1076 or MetaCyc_GHSL_1385_MONOMER_1077 or MetaCyc_GHSL_1385_MONOMER_1078 or MetaCyc_GHSL_1385_MONOMER_1079 or MetaCyc_GHSL_1385_MONOMER_1080 or MetaCyc_GHSL_1385_MONOMER_1081 or MetaCyc_GHSL_1385_MONOMER_1082 or MetaCyc_GHSL_1385_MONOMER_1083 or MetaCyc_GHSL_1385_MONOMER_1084 or MetaCyc_GHSL_1385_MONOMER_1085 or MetaCyc_GHSL_1385_MONOMER_1086 or MetaCyc_GHSL_1385_MONOMER_1087 or MetaCyc_GHSL_1385_MONOMER_1088 or MetaCyc_GHSL_1385_MONOMER_1089 or MetaCyc_GHSL_1385_MONOMER_1090 or MetaCyc_GHSL_1385_MONOMER_1091 or MetaCyc_GHSL_1385_MONOMER_1092 or MetaCyc_GHSL_1385_MONOMER_1093 or MetaCyc_GHSL_1385_MONOMER_1094 or MetaCyc_GHSL_1385_MONOMER_1095 or MetaCyc_GHSL_1385_MONOMER_1096 or MetaCyc_GHSL_1385_MONOMER_1097 or MetaCyc_GHSL_1385_MONOMER_1098 or MetaCyc_GHSL_1385_MONOMER_1099 or MetaCyc_GHSL_1385_MONOMER_1100 or MetaCyc_GHSL_1385_MONOMER_1101 or MetaCyc_GHSL_1385_MONOMER_1102 or MetaCyc_GHSL_1385_MONOMER_1103 or MetaCyc_GHSL_1385_MONOMER_1104 or MetaCyc_GHSL_1385_MONOMER_1105 or MetaCyc_GHSL_1385_MONOMER_1106 or MetaCyc_GHSL_1385_MONOMER_1107 or MetaCyc_GHSL_1385_MONOMER_1108 or MetaCyc_GHSL_1385_MONOMER_1109 or MetaCyc_GHSL_1385_MONOMER_1110 or MetaCyc_GHSL_1385_MONOMER_1111 or MetaCyc_GHSL_1385_MONOMER_1112 or MetaCyc_GHSL_1385_MONOMER_1113 or MetaCyc_GHSL_1385_MONOMER_1114 or MetaCyc_GHSL_1385_MONOMER_1115 or MetaCyc_GHSL_1385_MONOMER_1116 or MetaCyc_GHSL_1385_MONOMER_1117 or MetaCyc_GHSL_1385_MONOMER_1118 or MetaCyc_GHSL_1385_MONOMER_1119 or MetaCyc_GHSL_1385_MONOMER_1120 or MetaCyc_GHSL_1385_MONOMER_1121 or MetaCyc_GHSL_1385_MONOMER_1122 or MetaCyc_GHSL_1385_MONOMER_1123 or MetaCyc_GHSL_1385_MONOMER_1124 or MetaCyc_GHSL_1385_MONOMER_1125 or MetaCyc_GHSL_1385_MONOMER_1126 or MetaCyc_GHSL_1385_MONOMER_1127 or MetaCyc_GHSL_1385_MONOMER_1128 or MetaCyc_GHSL_1385_MONOMER_1129 or MetaCyc_GHSL_1385_MONOMER_1130 or MetaCyc_GHSL_1385_MONOMER_1131 or MetaCyc_GHSL_1385_MONOMER_1132 or MetaCyc_GHSL_1385_MONOMER_1133 or MetaCyc_GHSL_1385_MONOMER_1134 or MetaCyc_GHSL_1385_MONOMER_1135 or MetaCyc_GHSL_1385_MONOMER_1136 or MetaCyc_GHSL_1385_MONOMER_1137 or MetaCyc_GHSL_1385_MONOMER_1138 or MetaCyc_GHSL_1385_MONOMER_1139 or MetaCyc_GHSL_1385_MONOMER_1140 or MetaCyc_GHSL_1385_MONOMER_1141 or MetaCyc_GHSL_1385_MONOMER_1142 or MetaCyc_GHSL_1385_MONOMER_1143 or MetaCyc_GHSL_1385_MONOMER_1144 or MetaCyc_GHSL_1385_MONOMER_1145 or MetaCyc_GHSL_1385_MONOMER_1146 or MetaCyc_GHSL_1385_MONOMER_1147 or MetaCyc_GHSL_1385_MONOMER_1148 or MetaCyc_GHSL_1385_MONOMER_1149 or MetaCyc_GHSL_1385_MONOMER_1150 or MetaCyc_GHSL_1385_MONOMER_1151 or MetaCyc_GHSL_1385_MONOMER_1152 or MetaCyc_GHSL_1385_MONOMER_1153 or MetaCyc_GHSL_1385_MONOMER_1154 or MetaCyc_GHSL_1385_MONOMER_1155 or MetaCyc_GHSL_1385_MONOMER_1156 or MetaCyc_GHSL_1385_MONOMER_1157 or MetaCyc_GHSL_1385_MONOMER_1158 or MetaCyc_GHSL_1385_MONOMER_1159 or MetaCyc_GHSL_1385_MONOMER_1160 or MetaCyc_GHSL_1385_MONOMER_1161 or MetaCyc_GHSL_1385_MONOMER_1162 or MetaCyc_GHSL_1385_MONOMER_1163 or MetaCyc_GHSL_1385_MONOMER_1164 or MetaCyc_GHSL_1385_MONOMER_1165 or MetaCyc_GHSL_1385_MONOMER_1166 or MetaCyc_GHSL_1385_MONOMER_1167 or MetaCyc_GHSL_1385_MONOMER_1168 or MetaCyc_GHSL_1385_MONOMER_1169 or MetaCyc_GHSL_1385_MONOMER_1170 or MetaCyc_GHSL_1385_MONOMER_1171 or MetaCyc_GHSL_1385_MONOMER_1172 or MetaCyc_GHSL_1385_MONOMER_1173 or MetaCyc_GHSL_1385_MONOMER_1174 or MetaCyc_GHSL_1385_MONOMER_1175 or MetaCyc_GHSL_1385_MONOMER_1176 or MetaCyc_GHSL_1385_MONOMER_1177 or MetaCyc_GHSL_1385_MONOMER_1178 or MetaCyc_GHSL_1385_MONOMER_1179 or MetaCyc_GHSL_1385_MONOMER_1180 or MetaCyc_GHSL_1385_MONOMER_1181 or MetaCyc_GHSL_1385_MONOMER_1182 or MetaCyc_GHSL_1385_MONOMER_1183 or MetaCyc_GHSL_1385_MONOMER_1184 or MetaCyc_GHSL_1385_MONOMER_1185 or MetaCyc_GHSL_1385_MONOMER_1186 or MetaCyc_GHSL_1385_MONOMER_1187 or MetaCyc_GHSL_1385_MONOMER_1188 or MetaCyc_GHSL_1385_MONOMER_1189 or MetaCyc_GHSL_1385_MONOMER_1190 or MetaCyc_GHSL_1385_MONOMER_1191 or MetaCyc_GHSL_1385_MONOMER_1192 or MetaCyc_GHSL_1385_MONOMER_1193 or MetaCyc_GHSL_1385_MONOMER_1194 or MetaCyc_GHSL_1385_MONOMER_1195 or MetaCyc_GHSL_1385_MONOMER_1196 or MetaCyc_GHSL_1385_MONOMER_1197 or MetaCyc_GHSL_1385_MONOMER_1198 or MetaCyc_GHSL_1385_MONOMER_1199 or MetaCyc_GHSL_1385_MONOMER_1200 or MetaCyc_GHSL_1385_MONOMER_1201 or MetaCyc_GHSL_1385_MONOMER_1202 or MetaCyc_GHSL_1385_MONOMER_1203 or MetaCyc_GHSL_1385_MONOMER_1204 or MetaCyc_GHSL_1385_MONOMER_1205 or MetaCyc_GHSL_1385_MONOMER_1206 or MetaCyc_GHSL_1385_MONOMER_1207 or MetaCyc_GHSL_1385_MONOMER_1208 or MetaCyc_GHSL_1385_MONOMER_1209 or MetaCyc_GHSL_1385_MONOMER_1210 or MetaCyc_GHSL_1385_MONOMER_1211 or MetaCyc_GHSL_1385_MONOMER_1212 or MetaCyc_GHSL_1385_MONOMER_1213 or MetaCyc_GHSL_1385_MONOMER_1214 or MetaCyc_GHSL_1385_MONOMER_1215 or MetaCyc_GHSL_1385_MONOMER_1216 or MetaCyc_GHSL_1385_MONOMER_1217 or MetaCyc_GHSL_1385_MONOMER_1218 or MetaCyc_GHSL_1385_MONOMER_1219 or MetaCyc_GHSL_1385_MONOMER_1220 or MetaCyc_GHSL_1385_MONOMER_1221 or MetaCyc_GHSL_1385_MONOMER_1222 or MetaCyc_GHSL_1385_MONOMER_1223 or MetaCyc_GHSL_1385_MONOMER_1224 or MetaCyc_GHSL_1385_MONOMER_1225 or MetaCyc_GHSL_1385_MONOMER_1226 or MetaCyc_GHSL_1385_MONOMER_1227 or MetaCyc_GHSL_1385_MONOMER_1228 or MetaCyc_GHSL_1385_MONOMER_1229 or MetaCyc_GHSL_1385_MONOMER_1230 or MetaCyc_GHSL_1385_MONOMER_1231 or MetaCyc_GHSL_1385_MONOMER_1232 or MetaCyc_GHSL_1385_MONOMER_1233 or MetaCyc_GHSL_1385_MONOMER_1234 or MetaCyc_GHSL_1385_MONOMER_1235 or MetaCyc_GHSL_1385_MONOMER_1236 or MetaCyc_GHSL_1385_MONOMER_1237 or MetaCyc_GHSL_1385_MONOMER_1238 or MetaCyc_GHSL_1385_MONOMER_1239 or MetaCyc_GHSL_1385_MONOMER_1240 or MetaCyc_GHSL_1385_MONOMER_1241 or MetaCyc_GHSL_1385_MONOMER_1242 or MetaCyc_GHSL_1385_MONOMER_1243 or MetaCyc_GHSL_1385_MONOMER_1244 or MetaCyc_GHSL_1385_MONOMER_1245 or MetaCyc_GHSL_1385_MONOMER_1246 or MetaCyc_GHSL_1385_MONOMER_1247 or MetaCyc_GHSL_1385_MONOMER_1248 or MetaCyc_GHSL_1385_MONOMER_1249 or MetaCyc_GHSL_1385_MONOMER_1250 or MetaCyc_GHSL_1385_MONOMER_1251 or MetaCyc_GHSL_1385_MONOMER_1252 or MetaCyc_GHSL_1385_MONOMER_1253 or MetaCyc_GHSL_1385_MONOMER_1254 or MetaCyc_GHSL_1385_MONOMER_1255 or MetaCyc_GHSL_1385_MONOMER_1256 or MetaCyc_GHSL_1385_MONOMER_1257 or MetaCyc_GHSL_1385_MONOMER_1258 or MetaCyc_GHSL_1385_MONOMER_1259 or MetaCyc_GHSL_1385_MONOMER_1260 or MetaCyc_GHSL_1385_MONOMER_1261 or MetaCyc_GHSL_1385_MONOMER_1262 or MetaCyc_GHSL_1385_MONOMER_1263 or MetaCyc_GHSL_1385_MONOMER_1264 or MetaCyc_GHSL_1385_MONOMER_1265 or MetaCyc_GHSL_1385_MONOMER_1266 or MetaCyc_GHSL_1385_MONOMER_1267 or MetaCyc_GHSL_1385_MONOMER_1268 or MetaCyc_GHSL_1385_MONOMER_1269 or MetaCyc_GHSL_1385_MONOMER_1270 or MetaCyc_GHSL_1385_MONOMER_1271 or MetaCyc_GHSL_1385_MONOMER_1272 or MetaCyc_GHSL_1385_MONOMER_1273 or MetaCyc_GHSL_1385_MONOMER_1274 or MetaCyc_GHSL_1385_MONOMER_1275 or MetaCyc_GHSL_1385_MONOMER_1276 or MetaCyc_GHSL_1385_MONOMER_1277 or MetaCyc_GHSL_1385_MONOMER_1278 or MetaCyc_GHSL_1385_MONOMER_1279 or MetaCyc_GHSL_1385_MONOMER_1280 or MetaCyc_GHSL_1385_MONOMER_1281 or MetaCyc_GHSL_1385_MONOMER_1282 or MetaCyc_GHSL_1385_MONOMER_1283 or MetaCyc_GHSL_1385_MONOMER_1284 or MetaCyc_GHSL_1385_MONOMER_1285 or MetaCyc_GHSL_1385_MONOMER_1286 or MetaCyc_GHSL_1385_MONOMER_1287 or MetaCyc_GHSL_1385_MONOMER_1288

Subsystem: Glycolysis / Gluconeogenesis